phenylpropanoid biosynthesis in Diaphorobacter nitroreducens
Subsystem of Diaphorobacter-nitroreducens (paromita98/RECONSTRUCTION-OF-GENOME-SCALE-METABOLIC-MODEL), a genome-scale metabolic model of Diaphorobacter nitroreducens. It holds 12 reactions and 5 genes.

1. 4-Coumarate:CoA ligase (AMP-forming), EC 6.2.1.12
   ATP + CoA + 4-Coumarate -> PPi + H+ + AMP + 4-Coumaroyl-CoA  (cytosol)

2. Caffeate:CoA ligase (AMP-forming), EC 6.2.1.12
   ATP + CoA + Caffeate -> PPi + H+ + AMP + Caffeoyl-CoA  (cytosol)

3. Ferulate:CoA ligase (AMP-forming), EC 6.2.1.34
   ATP + CoA + Ferulate -> PPi + H+ + AMP + Feruloyl-CoA  (cytosol)
   Genes: NZ_CP016278_1_2143657_2142227 or NZ_CP016278_1_2519788_2518409 or NZ_CP016278_1_3089015_3087606

4. Sinapate:CoA ligase (AMP-forming), EC 6.2.1.12
   ATP + CoA + Sinapate -> PPi + H+ + AMP + Sinapoyl-CoA  (cytosol)

5. trans-Cinnamate:CoA ligase (AMP-forming), EC 6.2.1.12
   ATP + CoA + (E)-Cinnamate -> PPi + H+ + AMP + Cinnamoyl-CoA  (cytosol)

6. coniferyl alcohol:NADP+ oxidoreductase, EC 1.1.1.195, 1.1.1.194
   NADP + Coniferol <-> H+ + NADPH + Ferulaldehyde  (cytosol)
   Genes: NZ_CP016278_1_2529221_2528169

7. cinnamyl-alcohol:NADP+ oxidoreductase, EC 1.1.1.195
   H+ + NADPH + Cinnamaldehyde <-> NADP + Styrylcarbinol  (cytosol)
   Genes: NZ_CP016278_1_2529236_2528181

8. Sinapyl alcohol:NADP+ oxidoreductase, EC 1.1.1.195
   H+ + NADPH + Sinapaldehyde <-> NADP + Sinapyl alcohol  (cytosol)
   Genes: NZ_CP016278_1_2529236_2528181

9. 4-Coumaryl alcohol:NADP+ oxidoreductase, EC 1.1.1.195
   H+ + NADPH + p-Coumaraldehyde <-> NADP + p-Coumaryl alcohol  (cytosol)
   Genes: NZ_CP016278_1_2529236_2528181

10. cinnamyl-alcohol:NADP+ oxidoreductase, EC 1.1.1.195
   H+ + NADPH + 5-Hydroxyconiferaldehyde <-> NADP + 5-Hydroxyconiferyl alcohol  (cytosol)
   Genes: NZ_CP016278_1_2529236_2528181

11. cinnamyl-alcohol:NADP+ oxidoreductase, EC 1.1.1.195
   H+ + NADPH + Caffeyl aldehyde <-> NADP + Caffeyl alcohol  (cytosol)
   Genes: NZ_CP016278_1_2529236_2528181

12. 4-coumarate:CoA ligase (AMP-forming), EC 6.2.1.12
   ATP + CoA + 5-Hydroxyferulate -> PPi + AMP + 5-Hydroxyferuloyl-CoA  (cytosol)